One subsystem of BF_BR (itsamit/BovineGut), a genome-scale metabolic model of an organism or community that the file does not name: 9 reactions and 7 genes.
The model file names no subsystems; reactions are grouped by the subsystem or pathway that their identifiers have in BiGG, VMH, KEGG or MetaCyc, so a group may be only a fragment of its pathway.

reaction | equation | compartment | EC | gene rule | PMID
L cysteinylglycine dipeptidase | Cys-Gly + H2O <-> Glycine + L-Cysteine | c0br | 3.4.11.1, 3.4.11.2, 3.4.11.23 | fig|6666666.1104739.peg.683 or fig|6666666.1104739.peg.1383 | -
gamma-L-Glutamyl-L-cysteine:glycine ligase (ADP-forming) | ATP + Glycine + gamma-Glutamylcysteine -> ADP + Phosphate + H+ + GSH | c0br | 6.3.2.3 | - | -
Thiosulfate:thiol sulfurtransferase | 2 GSH + H2S2O3 <-> Oxidized glutathione + H+ + Sulfite + H2S | c0br | 2.8.1.3 | fig|6666666.1104739.peg.539 | -
L-Glutamate:L-cysteine gamma-ligase (ADP-forming) | ATP + L-Glutamate + L-Cysteine -> gamma-Glutamylcysteine + ADP + Phosphate + H+ | c0br | 6.3.2.2 | - | -
Isocitrate:NADP+ oxidoreductase (decarboxylating) | NADP + Isocitrate -> NADPH + CO2 + 2-Oxoglutarate | c0br | 1.1.1.42 | - | -
L cysteinylglycine dipeptidase | H2O + Cys-Gly <-> Glycine + L-Cysteine | c0bf | 3.4.11.1, 3.4.11.2, 3.4.11.23 | fig|6666666.1032887.peg.2852 or fig|6666666.1032887.peg.2639 | -
glutathione gamma glutamylaminopeptidase | Cys-Gly + L-Glutamate -> GSH + H2O | c0bf | 2.3.2.2, 3.4.19.13 | unknown gene | -
Glutathione:hydrogen-peroxide oxidoreductase | H2O2 + 2 GSH -> 2 H2O + Oxidized glutathione | c0bf | 1.11.1.9 | fig|6666666.1032887.peg.3224 or fig|6666666.1032887.peg.3224 | -
Thiosulfate:thiol sulfurtransferase | 2 GSH + H2S2O3 <-> H+ + Sulfite + Oxidized glutathione + H2S | c0bf | 2.8.1.3 | fig|6666666.1032887.peg.3999 | -

Genes: fig|6666666.1104739.peg.683, fig|6666666.1104739.peg.1383, fig|6666666.1104739.peg.539, fig|6666666.1032887.peg.2852, fig|6666666.1032887.peg.2639, fig|6666666.1032887.peg.3224, fig|6666666.1032887.peg.3999

Subsystem: Glutathione metabolism